One subsystem of Leaf359 (apachecolab/GEM-Generation-Pipeline), a genome-scale metabolic model of an organism or community that the file does not name: 7 reactions and 2 genes.

reaction | equation | compartment | EC | gene rule | PMID
4-(cytidine 5'-diphospho)-2-C-methyl-D-erythritol kinase | 4-(cytidine 5'-diphospho)-2-C-methyl-D-erythritol + ATP → 2-phospho-4-(cytidine 5'-diphospho)-2-C-methyl-D-erythritol + ADP + H+ | cytosol | 2.7.1.148 | - | -
2-C-methyl-D-erythritol 2,4-cyclodiphosphate synthase | 2-phospho-4-(cytidine 5'-diphospho)-2-C-methyl-D-erythritol → 2-C-methyl-D-erythritol 2,4-cyclodiphosphate + CMP | cytosol | 4.6.1.12 | - | -
2C-methyl-D-erythritol 2,4 cyclodiphosphate dehydratase | 2-C-methyl-D-erythritol 2,4-cyclodiphosphate + NADH → 1-hydroxy-2-methyl-2-(E)-butenyl 4-diphosphate + H_2O + NAD+ | cytosol | - | - | -
1-hydroxy-2-methyl-2-(E)-butenyl 4-diphosphate reductase (dmpp) | 1-hydroxy-2-methyl-2-(E)-butenyl 4-diphosphate + H+ + NADH → Dimethylallyl diphosphate + H_2O + NAD+ | cytosol | 1.17.1.2 | WP_056073082.1 | -
1-hydroxy-2-methyl-2-(E)-butenyl 4-diphosphate reductase (ipdp) | 1-hydroxy-2-methyl-2-(E)-butenyl 4-diphosphate + H+ + NADH → H_2O + Isopentenyl diphosphate + NAD+ | cytosol | 1.17.1.2 | WP_056073082.1 | -
1-deoxy-D-xylulose 5-phosphate synthase | Glyceraldehyde 3-phosphate + H+ + Pyruvate → CO_2 + 1-deoxy-D-xylulose 5-phosphate | cytosol | 2.2.1.7 | WP_056068450.1 | -
1-deoxy-D-xylulose reductoisomerase | 1-deoxy-D-xylulose 5-phosphate + H+ + NADPH → 2-C-methyl-D-erythritol 4-phosphate + NADP+ | cytosol | 1.1.1.267 | - | -

Genes: WP_056073082.1, WP_056068450.1

Subsystem: Terpenoid backbone biosynthesis